573.0 (lanl/friendlyNets): Lysine degradation
Organism: Klebsiella pneumoniae
4 reactions and 4 genes.
The model file names no subsystems; reactions are grouped by the subsystem or pathway that their identifiers have in BiGG, VMH, KEGG or MetaCyc, so a group may be only a fragment of its pathway.

1. L-lysine carboxy-lyase (cadaverine-forming) (rxn00322_c0), EC 4.1.1.18
   L-Lysine + H+ -> Cadaverine + CO2  (cytosol)
   Genes: WP_002892486.1 or WP_002889384.1

2. L-Lysine 2,3-aminomutase (rxn00321_c0), EC 5.4.3.2
   L-Lysine <-> L-beta-Lysine  (cytosol)
   Genes: WP_002885500.1

3. Butanoyl-CoA:acetoacetate CoA-transferase (rxn00994_c0), EC 2.8.3.9
   Acetoacetate + Butyryl-CoA <-> Butyrate + Acetoacetyl-CoA  (cytosol)
   Genes: WP_004199867.1 or WP_004199867.1

4. 6-Amino-2-oxohexanoate cyclation (rxn02916_c0)
   2-Oxo-6-aminocaproate -> delta1-Piperideine-2-carboxylate + H2O + H+  (cytosol)

Genes: WP_002892486.1, WP_002889384.1, WP_002885500.1, WP_004199867.1